One subsystem of 2016_03_22_sbml_test (marichards/methanococcus), a genome-scale metabolic model of an organism or community that the file does not name: 18 reactions and 9 genes.

- ATP + UDP <-> ADP + UTP in the cytosol. ATP:nucleoside-diphosphate phosphatransferase (EC 2.7.4.6), encoded by kb|g.575.peg.283.
- ATP + NH3 + UTP <-> 2 H+ + Phosphate + ADP + CTP in the cytosol. UTP:ammonia ligase(ADP-forming) (EC 6.3.4.2), encoded by kb|g.575.peg.893.
- ATP + CDP <-> ADP + CTP in the cytosol. ATP:nucleoside-diphosphate phosphatransferase (EC 2.7.4.6), encoded by kb|g.575.peg.283.
- H2O + ATP + L-Glutamine + UTP -> 2 H+ + Phosphate + ADP + CTP + L-Glutamate in the cytosol. UTP:ammonia ligase(ADP-forming) (EC 6.3.4.2), encoded by kb|g.575.peg.893.
- ATP + dADP <-> ADP + dATP in the cytosol. ATP:nucleoside-diphosphate phosphatransferase (EC 2.7.4.6), encoded by kb|g.575.peg.283.
- H2O + UppppU -> UMP + UTP in the cytosol. P1,P4-Bis(5'-nucleosyl)-tetraphosphate nucleotidohydrolase (EC 3.6.1.17), encoded by kb|g.575.peg.331.
- ATP + dCMP <-> ADP + dCDP in the cytosol. ATP:CMP phosphotransferase (EC 2.7.4.14), encoded by kb|g.575.peg.626.
- ATP + dCDP <-> ADP + dCTP in the cytosol. ATP:nucleoside-diphosphate phosphatransferase (EC 2.7.4.6), encoded by kb|g.575.peg.283.
- ATP + CMP <-> ADP + CDP in the cytosol. ATP:CMP phosphotransferase (EC 2.7.4.14), encoded by kb|g.575.peg.626.
- H+ + H2O + 5-Methylcytosine -> NH3 + Thymine in the cytosol. 5-Methylcytosine aminohydrolase (EC 3.5.4.1), encoded by kb|g.575.peg.869.
- H+ + trdox + NADPH <-> trdrd + NADP in the cytosol. TRDR (EC 1.6.4.5, 1.8.1.9), encoded by kb|g.575.peg.959.
- ATP + dGDP <-> ADP + dGTP in the cytosol. ATP:nucleoside-diphosphate phosphatransferase (EC 2.7.4.6), encoded by kb|g.575.peg.283.
- ATP + GDP <-> ADP + GTP in the cytosol. ATP:nucleoside-diphosphate phosphatransferase (EC 2.7.4.6), encoded by kb|g.575.peg.283.
- dUMP + 5,10-Methylenetetrahydromethanopterin <-> dTMP + 7,8-Dihydromethanopterin in the cytosol. 5,10-Methylenetetrahydromethanopterin dUMP C-methyltransferase, encoded by kb|g.575.peg.1379 and kb|g.575.peg.986.
- ATP + dTMP <-> ADP + dTDP in the cytosol. ATP:dTMP phosphotransferase (EC 2.7.4.12, 2.7.4.9), encoded by kb|g.575.peg.1034.
- ATP + dTDP <-> ADP + TTP in the cytosol. ATP:nucleoside-diphosphate phosphatransferase (EC 2.7.4.6), encoded by kb|g.575.peg.283.
- ATP + IDP <-> ADP + ITP in the cytosol. ATP:nucleoside-diphosphate phosphatransferase (EC 2.7.4.6), encoded by kb|g.575.peg.283.
- ITP + Cytidine <-> CMP + IDP in the cytosol. ITP:cytidine 5'-phosphotransferase (EC 2.7.1.48), encoded by kb|g.575.peg.626.

Subsystem: Pyrimidine Conversions